PHOSPHATIDYLINOSITOL PHOSPHATE METABOLISM in an organism or community that the file does not name
Subsystem of reduced_model_ZeLa_P6_Bio144 (LewisLabUCSD/iCHO3K), a genome-scale metabolic model of an organism or community that the file does not name. It holds 25 reactions and 27 genes.

- phosphatidylethanolamine + mannosyl-glucosaminyl-acylphosphatidylinositiol (h2) → Diacylglycerol + phosphoethanolaminyl-mannosyl-glucosylaminyl-acylphosphatidylinositol (h5) in the endoplasmic reticulum. H2 phosphoethanolaminyl transferase, endoplasmic reticulum, encoded by Pign.
- phosphatidylethanolamine + trimannosyl-glucosaminyl-acylphosphatidylinositol (h4) → Diacylglycerol + phosphoethanolaminyl-trimannosyl-glucosaminyl-acylphosphatidylinositol (h6) in the endoplasmic reticulum. H4 phosphoethanolaminyl transferase, endoplasmic reticulum, encoded by Pigo and Pigf.
- phosphatidylethanolamine + phosphoethanolaminyl-trimannosyl-glucosaminyl-acylphosphatidylinositol (h6) → Diacylglycerol + (phosphoethanolaminyl-mannosyl),(phosphoethanolaminyl)-dimannosyl-glucosaminyl-acylphosphatidylinositol (h7) in the endoplasmic reticulum. H6' phosphoethanolaminyl transferase, endoplasmic reticulum, encoded by Pigf.
- phosphatidylethanolamine + (phosphoethanolaminyl-mannosyl),(phosphoethanolaminyl)-dimannosyl-glucosaminyl-acylphosphatidylinositol (h7) → Diacylglycerol + {[pe-man-],[pe-]man},{pe-}man-glcn-acylpi in the endoplasmic reticulum. H7' phosphoethanolaminyl transferase, endoplasmic reticulum, encoded by Pign.
- {[pe-man-],[pe-]man},{pe-}man-glcn-acylpi + glycophosphatidylinositol (gpi)-anchored protein precursor → {[(prot-pe-man),(pe)-man],[pe]}-man-glcn-acylpi + glycophosphatidylinositol (gpi) signal sequence (c-terminal peptide) in the endoplasmic reticulum. H8 transamidase, endoplasmic reticulum, encoded by Pigu and Gpaa1 and Pigk and Pigs and Pigt.
- h2o + {[(prot-pe-man),(pe)-man],[pe]}-man-glcn-acylpi → H+ + hexadecanoate (n-c16:0) + deacylated-glycophosphatidylinositol (gpi)-anchored protein in the endoplasmic reticulum. glycophosphatidylinositol (GPI) deacylase, endoplasmic reticulum, encoded by Pgap1.
- phosphatidylethanolamine + (dimannosyl),(phosphoethanolaminyl)-mannosyl-glucosylaminyl-acylphosphatidylinositol (h6) → Diacylglycerol + (phosphoethanolaminyl-dimannosyl),(phosphoethanolaminyl)-mannosyl-glucosaminyl-acylphosphatidylinositol (h7) in the endoplasmic reticulum. H6 phosphoethanolaminyl transferase, endoplasmic reticulum, encoded by Pigo and Pigf.
- (phosphoethanolaminyl-dimannosyl),(phosphoethanolaminyl)-mannosyl-glucosaminyl-acylphosphatidylinositol (h7) + glycophosphatidylinositol (gpi)-anchored protein precursor → (phosphoethanolaminyl-dimannosyl),(phosphoethanolaminyl)-mannosyl-glucosaminyl-acylphosphatidylinositol + glycophosphatidylinositol (gpi) signal sequence (c-terminal peptide) in the endoplasmic reticulum. H7' transamidase, endoplasmic reticulum, encoded by Pigu and Gpaa1 and Pigk and Pigs and Pigt.
- h2o + (phosphoethanolaminyl-dimannosyl),(phosphoethanolaminyl)-mannosyl-glucosaminyl-acylphosphatidylinositol → H+ + hexadecanoate (n-c16:0) + deacylated-(phosphoethanolaminyl-dimannosyl),(phosphoethanolaminyl)-mannosyl-glucosaminyl-acylphosphatidylinositol in the endoplasmic reticulum. glycophosphatidylinositol (GPI) deacylase, endoplasmic reticulum, encoded by Pgap1.
- phosphatidylethanolamine + (phosphoethanolaminyl-dimannosyl),(phosphoethanolaminyl)-mannosyl-glucosaminyl-acylphosphatidylinositol (h7) → Diacylglycerol + {[pe-man-],[pe-]man},{pe-}man-glcn-acylpi in the endoplasmic reticulum. H7 phosphoethanolaminyl transferase, endoplasmic reticulum, encoded by Pigf and Pigg.
- ({[(mannosyl),(phosphoethanolaminyl)]-dimannosyl},{phosphoethanolaminyl})-mannosyl-glucosaminyl-acylphosphatidylinositol (m4b) + glycophosphatidylinositol (gpi)-anchored protein precursor → glycophosphatidylinositol (gpi) signal sequence (c-terminal peptide) + ({[(mannosyl),(phosphoethanolaminyl)]-dimannosyl},{phosphoethanolaminyl})-mannosyl-glucosaminyl-acylphosphatidylinositol-protein (m4b) in the endoplasmic reticulum. M4B transamidase, endoplasmic reticulum, encoded by Pigu and Gpaa1 and Pigk and Pigs and Pigt.
- h2o + 1-phosphatidyl-1d-myo-inositol 3,5-bisphosphate(5-) → phosphate + 1-phosphatidyl-1d-myo-inositol 5-phosphate(3-) in the cytosol. phosphatidylinositol-3,5-bisphosphate 3-phosphatase, encoded by Mtmr3.
- h2o + 1-phosphatidyl-1d-myo-inositol 3-phosphate(3-) → phosphate + 1-phosphatidyl-1d-myo-inositol(1-) in the cytosol. phosphatidylinositol-3-phosphate 3-phosphatase, encoded by Mtmr3.
- atp c10h12n5o13p3 + 1-phosphatidyl-1d-myo-inositol(1-) → H+ + adp c10h12n5o10p2 + 1-phosphatidyl-1d-myo-inositol 5-phosphate(3-) in the endoplasmic reticulum. RE1441 (EC 2.7.1.150), encoded by Pip4k2a or Pip4k2b or Pip4k2c.
- atp c10h12n5o13p3 + 1-phosphatidyl-1d-myo-inositol 5-phosphate(3-) ⇌ H+ + adp c10h12n5o10p2 + phosphatidylinositol 4,5-bisphosphate in the endoplasmic reticulum. RE2972 (EC 2.7.1.149), encoded by Pip4k2a or Pip4k2b or Pip4k2c.
- h2o + phosphatidylinositol 4,5-bisphosphate ⇌ phosphate + 1-phosphatidyl-1d-myo-inositol 5-phosphate(3-) in the nucleus. RE1447 (EC 3.1.3.66, 3.1.3.78), no gene assigned.
- atp c10h12n5o13p3 + 1-phosphatidyl-1d-myo-inositol 5-phosphate(3-) ⇌ H+ + adp c10h12n5o10p2 + 1-phosphatidyl-1d-myo-inositol 3,5-bisphosphate(5-) in the nucleus. RE2973, encoded by Pik3c2a or Pik3c2b or Pik3c2g.
- atp c10h12n5o13p3 + 1-phosphatidyl-1d-myo-inositol 3-phosphate(3-) ⇌ H+ + adp c10h12n5o10p2 + 1-phosphatidyl-1d-myo-inositol 3,5-bisphosphate(5-) in the nucleus. RE2974 (EC 2.7.1.150), no gene assigned.
- h2o + 1-phosphatidyl-1d-myo-inositol(1-) ⇌ H+ + phosphatidate(2-) + myo-inositol in the endoplasmic reticulum. RE3273, encoded by Pld1 or Pld2.
- atp c10h12n5o13p3 + 1-phosphatidyl-1d-myo-inositol(1-) → H+ + adp c10h12n5o10p2 + 1-phosphatidyl-1d-myo-inositol 5-phosphate(3-) in the Golgi apparatus. 1-Phosphatidylinositol-4-Phosphate 5-Kinase (EC 2.7.1.150), encoded by LOC100750926 or Pip5k1a or Pip5kl1 or Pip5k1c.
- atp c10h12n5o13p3 + 1-phosphatidyl-1d-myo-inositol 5-phosphate(3-) ⇌ H+ + phosphatidylinositol 4,5-bisphosphate + adp c10h12n5o10p2 in the Golgi apparatus. RE2972 (EC 2.7.1.149), encoded by Pi4ka or Pi4kb.
- h2o + phosphatidylinositol 4,5-bisphosphate ⇌ phosphate + 1-phosphatidyl-1d-myo-inositol 5-phosphate(3-) in the mitochondrion. RE1447 (EC 3.1.3.66, 3.1.3.78), encoded by Oxsm.
- atp c10h12n5o13p3 + 1-phosphatidyl-1d-myo-inositol 5-phosphate(3-) → H+ + adp c10h12n5o10p2 + phosphatidylinositol 4,5-bisphosphate in the mitochondrion. RE2972 (EC 2.7.1.149), encoded by Pi4ka or Pi4kb.
- atp c10h12n5o13p3 + 1-phosphatidyl-1d-myo-inositol 3,5-bisphosphate(5-) → H+ + adp c10h12n5o10p2 + 1-phosphatidyl-1d-myo-inositol 3,4,5-trisphosphate(7-) in the endoplasmic reticulum. RE1957, encoded by Pip4k2a or Pip4k2b or Pip4k2c.
- h2o + 1-phosphatidyl-1d-myo-inositol 3,4,5-trisphosphate(7-) ⇌ phosphate + 1-phosphatidyl-1d-myo-inositol 3,5-bisphosphate(5-) in the endoplasmic reticulum. RE3268, encoded by LOC100753123.

Genes: Pgap1, Pign, Pigo, Pigf, Pigu, Gpaa1, Pigk, Pigs, Pigt, Pigg, Mtmr3, Pip4k2a, Pip4k2b, Pip4k2c, Oxsm, Pi4ka, Pi4kb, Pik3c2a, Pik3c2b, Pik3c2g, LOC100753123, Pld1, Pld2, LOC100750926, Pip5k1a, Pip5kl1, Pip5k1c